A KEGG organism pathway
Organism: Pseudomonas kermanshahensis (Prokaryotes > Bacteria > other Gammaproteobacteria > Pseudomonas)
Genes are placed on KEGG's reference pathway by orthology. The organism may not use every step.
Only part of this genome's gene assignments is listed here. (part 1 of 10)

Reaction sequence 1:
1) Acetyl-[acyl-carrier protein] + Malonyl-[acyl-carrier protein] <=> Acetoacetyl-[acp]. Acetyl-[acyl-carrier protein] + Malonyl-[acyl-carrier protein] <=> Acetoacetyl-[acp] + CO2 + Acyl-carrier protein (R04355, EC 2.3.1.179, 2.3.1.41). Catalysed by 3-oxoacyl-[acyl-carrier-protein] synthase I: fabB (PZ739_19465); 3-oxoacyl-[acyl-carrier-protein] synthase II: fabF (PZ739_07485), PZ739_12305.
2) Acetoacetyl-[acp] <=> (3R)-3-Hydroxybutanoyl-[acyl-carrier protein]. (3R)-3-Hydroxybutanoyl-[acyl-carrier protein] + NADP+ <=> Acetoacetyl-[acp] + NADPH + H+ (R04533, EC 1.1.1.100). Catalysed by 3-oxoacyl-[acyl-carrier protein] reductase: PZ739_03015, PZ739_07165, fabG (PZ739_07475), fabG (PZ739_08450), PZ739_12320, PZ739_16465, PZ739_17835.
3) (3R)-3-Hydroxybutanoyl-[acyl-carrier protein] <=> But-2-enoyl-[acyl-carrier protein]. (3R)-3-Hydroxybutanoyl-[acyl-carrier protein] <=> But-2-enoyl-[acyl-carrier protein] + H2O (R04428, EC 4.2.1.59). Catalysed by 3-hydroxyacyl-[acyl-carrier protein] dehydratase / trans-2-decenoyl-[acyl-carrier protein] isomerase: fabA (PZ739_19460); 3-hydroxyacyl-[acyl-carrier-protein] dehydratase: fabZ (PZ739_05715).
4) But-2-enoyl-[acyl-carrier protein] <=> Butyryl-[acp]. Butyryl-[acp] + NAD+ <=> But-2-enoyl-[acyl-carrier protein] + NADH + H+ (R04429, EC 1.3.1.9). Catalysed by enoyl-[acyl-carrier protein] reductase / trans-2-enoyl-CoA reductase (NAD+): PZ739_23755.
5) Butyryl-[acp] + Malonyl-[acyl-carrier protein] <=> 3-Oxohexanoyl-[acp]. Butyryl-[acp] + Malonyl-[acyl-carrier protein] <=> 3-Oxohexanoyl-[acp] + CO2 + Acyl-carrier protein (R04952, EC 2.3.1.179, 2.3.1.41). Catalysed by 3-oxoacyl-[acyl-carrier-protein] synthase I: fabB; 3-oxoacyl-[acyl-carrier-protein] synthase II: fabF, PZ739_12305.
6) 3-Oxohexanoyl-[acp] <=> (3R)-3-Hydroxyhexanoyl-[acyl-carrier protein]. (3R)-3-Hydroxyhexanoyl-[acyl-carrier protein] + NADP+ <=> 3-Oxohexanoyl-[acp] + NADPH + H+ (R04953, EC 1.1.1.100). Catalysed by 3-oxoacyl-[acyl-carrier protein] reductase: PZ739_03015, PZ739_07165, fabG, PZ739_12320, PZ739_16465, PZ739_17835.
7) (3R)-3-Hydroxyhexanoyl-[acyl-carrier protein] <=> trans-Hex-2-enoyl-[acp]. (3R)-3-Hydroxyhexanoyl-[acyl-carrier protein] <=> trans-Hex-2-enoyl-[acp] + H2O (R04954, EC 4.2.1.59). Catalysed by 3-hydroxyacyl-[acyl-carrier protein] dehydratase / trans-2-decenoyl-[acyl-carrier protein] isomerase: fabA; 3-hydroxyacyl-[acyl-carrier-protein] dehydratase: fabZ.
8) trans-Hex-2-enoyl-[acp] <=> Hexanoyl-[acp]. Hexanoyl-[acp] + NAD+ <=> trans-Hex-2-enoyl-[acp] + NADH + H+ (R04955, EC 1.3.1.9). Catalysed by enoyl-[acyl-carrier protein] reductase / trans-2-enoyl-CoA reductase (NAD+): PZ739_23755.
9) Hexanoyl-[acp] + Malonyl-[acyl-carrier protein] <=> 3-Oxooctanoyl-[acp]. Hexanoyl-[acp] + Malonyl-[acyl-carrier protein] <=> 3-Oxooctanoyl-[acp] + CO2 + Acyl-carrier protein (R04957, EC 2.3.1.179, 2.3.1.41). Catalysed by 3-oxoacyl-[acyl-carrier-protein] synthase I: fabB; 3-oxoacyl-[acyl-carrier-protein] synthase II: fabF, PZ739_12305.
10) 3-Oxooctanoyl-[acp] <=> (3R)-3-Hydroxyoctanoyl-[acyl-carrier protein]. (3R)-3-Hydroxyoctanoyl-[acyl-carrier protein] + NADP+ <=> 3-Oxooctanoyl-[acp] + NADPH + H+ (R04536, EC 1.1.1.100). Catalysed by 3-oxoacyl-[acyl-carrier protein] reductase: PZ739_03015, PZ739_07165, fabG, PZ739_12320, PZ739_16465, PZ739_17835.
11) (3R)-3-Hydroxyoctanoyl-[acyl-carrier protein] <=> trans-Oct-2-enoyl-[acp]. (3R)-3-Hydroxyoctanoyl-[acyl-carrier protein] <=> trans-Oct-2-enoyl-[acp] + H2O (R04537, EC 4.2.1.59). Catalysed by 3-hydroxyacyl-[acyl-carrier protein] dehydratase / trans-2-decenoyl-[acyl-carrier protein] isomerase: fabA; 3-hydroxyacyl-[acyl-carrier-protein] dehydratase: fabZ.
12) trans-Oct-2-enoyl-[acp] <=> Octanoyl-[acp]. Octanoyl-[acp] + NAD+ <=> trans-Oct-2-enoyl-[acp] + NADH + H+ (R04958, EC 1.3.1.9). Catalysed by enoyl-[acyl-carrier protein] reductase / trans-2-enoyl-CoA reductase (NAD+): PZ739_23755.
13) Octanoyl-[acp] + Malonyl-[acyl-carrier protein] <=> 3-Oxodecanoyl-[acp]. Octanoyl-[acp] + Malonyl-[acyl-carrier protein] <=> 3-Oxodecanoyl-[acp] + CO2 + Acyl-carrier protein (R04960, EC 2.3.1.179, 2.3.1.41). Catalysed by 3-oxoacyl-[acyl-carrier-protein] synthase I: fabB; 3-oxoacyl-[acyl-carrier-protein] synthase II: fabF, PZ739_12305.
14) 3-Oxodecanoyl-[acp] <=> (3R)-3-Hydroxydecanoyl-[acyl-carrier protein]. (3R)-3-Hydroxydecanoyl-[acyl-carrier protein] + NADP+ <=> 3-Oxodecanoyl-[acp] + NADPH (R04534, EC 1.1.1.100). Catalysed by 3-oxoacyl-[acyl-carrier protein] reductase: PZ739_03015, PZ739_07165, fabG, PZ739_12320, PZ739_16465, PZ739_17835.
15) (3R)-3-Hydroxydecanoyl-[acyl-carrier protein] <=> trans-Dec-2-enoyl-[acp]. (3R)-3-Hydroxydecanoyl-[acyl-carrier protein] <=> trans-Dec-2-enoyl-[acp] + H2O (R04535, EC 4.2.1.59). Catalysed by 3-hydroxyacyl-[acyl-carrier protein] dehydratase / trans-2-decenoyl-[acyl-carrier protein] isomerase: fabA; 3-hydroxyacyl-[acyl-carrier-protein] dehydratase: fabZ.
16) trans-Dec-2-enoyl-[acp] <=> Decanoyl-[acp]. Decanoyl-[acp] + NAD+ <=> trans-Dec-2-enoyl-[acp] + NADH + H+ (R04961, EC 1.3.1.9). Catalysed by enoyl-[acyl-carrier protein] reductase / trans-2-enoyl-CoA reductase (NAD+): PZ739_23755.
17) Decanoyl-[acp] + Malonyl-[acyl-carrier protein] <=> 3-Oxododecanoyl-[acp]. Decanoyl-[acp] + Malonyl-[acyl-carrier protein] <=> 3-Oxododecanoyl-[acp] + CO2 + Acyl-carrier protein (R04963, EC 2.3.1.179, 2.3.1.41). Catalysed by 3-oxoacyl-[acyl-carrier-protein] synthase I: fabB; 3-oxoacyl-[acyl-carrier-protein] synthase II: fabF, PZ739_12305.
18) 3-Oxododecanoyl-[acp] <=> (3R)-3-Hydroxydodecanoyl-[acyl-carrier protein]. (3R)-3-Hydroxydodecanoyl-[acyl-carrier protein] + NADP+ <=> 3-Oxododecanoyl-[acp] + NADPH + H+ (R04964, EC 1.1.1.100). Catalysed by 3-oxoacyl-[acyl-carrier protein] reductase: PZ739_03015, PZ739_07165, fabG, PZ739_12320, PZ739_16465, PZ739_17835.
19) (3R)-3-Hydroxydodecanoyl-[acyl-carrier protein] <=> trans-Dodec-2-enoyl-[acp]. (3R)-3-Hydroxydodecanoyl-[acyl-carrier protein] <=> trans-Dodec-2-enoyl-[acp] + H2O (R04965, EC 4.2.1.59). Catalysed by 3-hydroxyacyl-[acyl-carrier protein] dehydratase / trans-2-decenoyl-[acyl-carrier protein] isomerase: fabA; 3-hydroxyacyl-[acyl-carrier-protein] dehydratase: fabZ.
20) trans-Dodec-2-enoyl-[acp] <=> Dodecanoyl-[acyl-carrier protein]. Dodecanoyl-[acyl-carrier protein] + NAD+ <=> trans-Dodec-2-enoyl-[acp] + NADH + H+ (R04724, EC 1.3.1.9). Catalysed by enoyl-[acyl-carrier protein] reductase / trans-2-enoyl-CoA reductase (NAD+): PZ739_23755.
21) Dodecanoyl-[acyl-carrier protein] + Malonyl-[acyl-carrier protein] <=> 3-Oxotetradecanoyl-[acp]. Dodecanoyl-[acyl-carrier protein] + Malonyl-[acyl-carrier protein] <=> 3-Oxotetradecanoyl-[acp] + CO2 + Acyl-carrier protein (R04726, EC 2.3.1.179, 2.3.1.41). Catalysed by 3-oxoacyl-[acyl-carrier-protein] synthase I: fabB; 3-oxoacyl-[acyl-carrier-protein] synthase II: fabF, PZ739_12305.
22) 3-Oxotetradecanoyl-[acp] <=> (3R)-3-Hydroxytetradecanoyl-[acyl-carrier protein]. (3R)-3-Hydroxytetradecanoyl-[acyl-carrier protein] + NADP+ <=> 3-Oxotetradecanoyl-[acp] + NADPH + H+ (R04566, EC 1.1.1.100). Catalysed by 3-oxoacyl-[acyl-carrier protein] reductase: PZ739_03015, PZ739_07165, fabG, PZ739_12320, PZ739_16465, PZ739_17835.
23) (3R)-3-Hydroxytetradecanoyl-[acyl-carrier protein] <=> trans-Tetradec-2-enoyl-[acp]. (3R)-3-Hydroxytetradecanoyl-[acyl-carrier protein] <=> trans-Tetradec-2-enoyl-[acp] + H2O (R04568, EC 4.2.1.59). Catalysed by 3-hydroxyacyl-[acyl-carrier protein] dehydratase / trans-2-decenoyl-[acyl-carrier protein] isomerase: fabA; 3-hydroxyacyl-[acyl-carrier-protein] dehydratase: fabZ.
24) trans-Tetradec-2-enoyl-[acp] <=> Tetradecanoyl-[acp]. Tetradecanoyl-[acp] + NAD+ <=> trans-Tetradec-2-enoyl-[acp] + NADH + H+ (R04966, EC 1.3.1.9). Catalysed by enoyl-[acyl-carrier protein] reductase / trans-2-enoyl-CoA reductase (NAD+): PZ739_23755.
25) Tetradecanoyl-[acp] + Malonyl-[acyl-carrier protein] <=> 3-Oxohexadecanoyl-[acp]. Tetradecanoyl-[acp] + Malonyl-[acyl-carrier protein] <=> 3-Oxohexadecanoyl-[acp] + CO2 + Acyl-carrier protein (R04968, EC 2.3.1.179, 2.3.1.41). Catalysed by 3-oxoacyl-[acyl-carrier-protein] synthase I: fabB; 3-oxoacyl-[acyl-carrier-protein] synthase II: fabF, PZ739_12305.
26) 3-Oxohexadecanoyl-[acp] <=> (3R)-3-Hydroxypalmitoyl-[acyl-carrier protein]. (3R)-3-Hydroxypalmitoyl-[acyl-carrier protein] + NADP+ <=> 3-Oxohexadecanoyl-[acp] + NADPH + H+ (R04543, EC 1.1.1.100). Catalysed by 3-oxoacyl-[acyl-carrier protein] reductase: PZ739_03015, PZ739_07165, fabG, PZ739_12320, PZ739_16465, PZ739_17835.
27) (3R)-3-Hydroxypalmitoyl-[acyl-carrier protein] <=> trans-Hexadec-2-enoyl-[acp]. (3R)-3-Hydroxypalmitoyl-[acyl-carrier protein] <=> trans-Hexadec-2-enoyl-[acp] + H2O (R04544, EC 4.2.1.59). Catalysed by 3-hydroxyacyl-[acyl-carrier protein] dehydratase / trans-2-decenoyl-[acyl-carrier protein] isomerase: fabA; 3-hydroxyacyl-[acyl-carrier-protein] dehydratase: fabZ.
28) trans-Hexadec-2-enoyl-[acp] <=> Hexadecanoyl-[acp]. Hexadecanoyl-[acp] + NAD+ <=> trans-Hexadec-2-enoyl-[acp] + NADH + H+ (R04969, EC 1.3.1.9). Catalysed by enoyl-[acyl-carrier protein] reductase / trans-2-enoyl-CoA reductase (NAD+): PZ739_23755.

Reaction sequence 2:
1) Palmitoyl-CoA <=> trans-Hexadec-2-enoyl-CoA. Palmitoyl-CoA + FAD <=> trans-Hexadec-2-enoyl-CoA + FADH2 (R01279, EC 1.3.8.7). Catalysed by acyl-CoA dehydrogenase: PZ739_09715, PZ739_11245, PZ739_14540, PZ739_16635.
2) trans-Hexadec-2-enoyl-CoA <=> (S)-3-Hydroxyhexadecanoyl-CoA. (S)-3-Hydroxyhexadecanoyl-CoA <=> trans-Hexadec-2-enoyl-CoA + H2O (R04738, EC 4.2.1.17). Catalysed by enoyl-CoA hydratase: PZ739_08665, PZ739_11595, PZ739_14300; 3-hydroxyacyl-CoA dehydrogenase / enoyl-CoA hydratase / 3-hydroxybutyryl-CoA epimerase / enoyl-CoA isomerase: fadB (PZ739_08225).
3) (S)-3-Hydroxyhexadecanoyl-CoA <=> 3-Oxopalmitoyl-CoA. (S)-3-Hydroxyhexadecanoyl-CoA + NAD+ <=> 3-Oxopalmitoyl-CoA + NADH + H+ (R04737, EC 1.1.1.35). Catalysed by 3-hydroxyacyl-CoA dehydrogenase / enoyl-CoA hydratase / 3-hydroxybutyryl-CoA epimerase / enoyl-CoA isomerase: fadB; 3-hydroxyacyl-CoA dehydrogenase: PZ739_11215.
4) 3-Oxopalmitoyl-CoA <=> Tetradecanoyl-CoA + Acetyl-CoA. Tetradecanoyl-CoA + Acetyl-CoA <=> CoA + 3-Oxopalmitoyl-CoA (R03991, EC 2.3.1.16). Catalysed by acetyl-CoA acyltransferase: PZ739_11210, PZ739_11750, PZ739_11770, fadA (PZ739_08230).
5) Tetradecanoyl-CoA <=> trans-Tetradec-2-enoyl-CoA. Tetradecanoyl-CoA + FAD <=> trans-Tetradec-2-enoyl-CoA + FADH2 (R03990, EC 1.3.8.7). Catalysed by acyl-CoA dehydrogenase: PZ739_09715, PZ739_11245, PZ739_14540, PZ739_16635.
6) trans-Tetradec-2-enoyl-CoA <=> (S)-3-Hydroxytetradecanoyl-CoA. (S)-3-Hydroxytetradecanoyl-CoA <=> trans-Tetradec-2-enoyl-CoA + H2O (R04740, EC 4.2.1.17). Catalysed by enoyl-CoA hydratase: PZ739_08665, PZ739_11595, PZ739_14300; 3-hydroxyacyl-CoA dehydrogenase / enoyl-CoA hydratase / 3-hydroxybutyryl-CoA epimerase / enoyl-CoA isomerase: fadB.
7) (S)-3-Hydroxytetradecanoyl-CoA <=> 3-Oxotetradecanoyl-CoA. (S)-3-Hydroxytetradecanoyl-CoA + NAD+ <=> 3-Oxotetradecanoyl-CoA + NADH (R04739, EC 1.1.1.35). Catalysed by 3-hydroxyacyl-CoA dehydrogenase / enoyl-CoA hydratase / 3-hydroxybutyryl-CoA epimerase / enoyl-CoA isomerase: fadB; 3-hydroxyacyl-CoA dehydrogenase: PZ739_11215.
8) 3-Oxotetradecanoyl-CoA <=> Lauroyl-CoA + Acetyl-CoA. Lauroyl-CoA + Acetyl-CoA <=> CoA + 3-Oxotetradecanoyl-CoA (R03858, EC 2.3.1.16). Catalysed by acetyl-CoA acyltransferase: PZ739_11210, PZ739_11750, PZ739_11770, fadA.
9) Lauroyl-CoA <=> 2-trans-Dodecenoyl-CoA. Lauroyl-CoA + FAD <=> 2-trans-Dodecenoyl-CoA + FADH2 (R03857, EC 1.3.8.7). Catalysed by acyl-CoA dehydrogenase: PZ739_09715, PZ739_11245, PZ739_14540, PZ739_16635.
10) 2-trans-Dodecenoyl-CoA <=> (S)-3-Hydroxydodecanoyl-CoA. (S)-3-Hydroxydodecanoyl-CoA <=> 2-trans-Dodecenoyl-CoA + H2O (R04170, EC 4.2.1.17). Catalysed by enoyl-CoA hydratase: PZ739_08665, PZ739_11595, PZ739_14300; 3-hydroxyacyl-CoA dehydrogenase / enoyl-CoA hydratase / 3-hydroxybutyryl-CoA epimerase / enoyl-CoA isomerase: fadB.
11) (S)-3-Hydroxydodecanoyl-CoA <=> 3-Oxododecanoyl-CoA. (S)-3-Hydroxydodecanoyl-CoA + NAD+ <=> 3-Oxododecanoyl-CoA + NADH + H+ (R04741, EC 1.1.1.35). Catalysed by 3-hydroxyacyl-CoA dehydrogenase / enoyl-CoA hydratase / 3-hydroxybutyryl-CoA epimerase / enoyl-CoA isomerase: fadB; 3-hydroxyacyl-CoA dehydrogenase: PZ739_11215.
12) 3-Oxododecanoyl-CoA <=> Decanoyl-CoA + Acetyl-CoA. Decanoyl-CoA + Acetyl-CoA <=> CoA + 3-Oxododecanoyl-CoA (R04742, EC 2.3.1.16). Catalysed by acetyl-CoA acyltransferase: PZ739_11210, PZ739_11750, PZ739_11770, fadA.
13) Decanoyl-CoA <=> trans-Dec-2-enoyl-CoA. Decanoyl-CoA + FAD <=> trans-Dec-2-enoyl-CoA + FADH2 (R04754, EC 1.3.8.7). Catalysed by acyl-CoA dehydrogenase: PZ739_09715, PZ739_11245, PZ739_14540, PZ739_16635.
14) trans-Dec-2-enoyl-CoA <=> (S)-Hydroxydecanoyl-CoA. (S)-Hydroxydecanoyl-CoA <=> trans-Dec-2-enoyl-CoA + H2O (R04744, EC 4.2.1.17). Catalysed by enoyl-CoA hydratase: PZ739_08665, PZ739_11595, PZ739_14300; 3-hydroxyacyl-CoA dehydrogenase / enoyl-CoA hydratase / 3-hydroxybutyryl-CoA epimerase / enoyl-CoA isomerase: fadB.
15) (S)-Hydroxydecanoyl-CoA <=> 3-Oxodecanoyl-CoA. (S)-Hydroxydecanoyl-CoA + NAD+ <=> 3-Oxodecanoyl-CoA + NADH + H+ (R04743, EC 1.1.1.35). Catalysed by 3-hydroxyacyl-CoA dehydrogenase: PZ739_11215.
16) 3-Oxodecanoyl-CoA <=> Octanoyl-CoA + Acetyl-CoA. Octanoyl-CoA + Acetyl-CoA <=> CoA + 3-Oxodecanoyl-CoA (R03778, EC 2.3.1.16). Catalysed by acetyl-CoA acyltransferase: PZ739_11210, PZ739_11750, PZ739_11770, fadA.
17) Octanoyl-CoA <=> trans-Oct-2-enoyl-CoA. Octanoyl-CoA + FAD <=> trans-Oct-2-enoyl-CoA + FADH2 (R03777, EC 1.3.8.7). Catalysed by acyl-CoA dehydrogenase: PZ739_09715, PZ739_11245, PZ739_14540, PZ739_16635.
18) trans-Oct-2-enoyl-CoA <=> (S)-3-Hydroxyoctanoyl-CoA. (S)-3-Hydroxyoctanoyl-CoA <=> trans-Oct-2-enoyl-CoA + H2O (R04746, EC 4.2.1.17). Catalysed by enoyl-CoA hydratase: PZ739_08665, PZ739_11595, PZ739_14300; 3-hydroxyacyl-CoA dehydrogenase / enoyl-CoA hydratase / 3-hydroxybutyryl-CoA epimerase / enoyl-CoA isomerase: fadB.
19) (S)-3-Hydroxyoctanoyl-CoA <=> 3-Oxooctanoyl-CoA. (S)-3-Hydroxyoctanoyl-CoA + NAD+ <=> 3-Oxooctanoyl-CoA + NADH + H+ (R04745, EC 1.1.1.35). Catalysed by 3-hydroxyacyl-CoA dehydrogenase / enoyl-CoA hydratase / 3-hydroxybutyryl-CoA epimerase / enoyl-CoA isomerase: fadB; 3-hydroxyacyl-CoA dehydrogenase: PZ739_11215.
20) 3-Oxooctanoyl-CoA <=> Hexanoyl-CoA + Acetyl-CoA. Hexanoyl-CoA + Acetyl-CoA <=> CoA + 3-Oxooctanoyl-CoA (R04747, EC 2.3.1.16). Catalysed by acetyl-CoA acyltransferase: PZ739_11210, PZ739_11750, PZ739_11770, fadA.
21) Hexanoyl-CoA <=> trans-Hex-2-enoyl-CoA. Hexanoyl-CoA + FAD <=> trans-Hex-2-enoyl-CoA + FADH2 (R04751, EC 1.3.8.1, 1.3.8.7). Catalysed by butyryl-CoA dehydrogenase: PZ739_08660; acyl-CoA dehydrogenase: PZ739_09715, PZ739_11245, PZ739_14540, PZ739_16635.
22) trans-Hex-2-enoyl-CoA <=> (S)-Hydroxyhexanoyl-CoA. (S)-Hydroxyhexanoyl-CoA <=> trans-Hex-2-enoyl-CoA + H2O (R04749, EC 4.2.1.17). Catalysed by enoyl-CoA hydratase: PZ739_08665, PZ739_11595, PZ739_14300; 3-hydroxyacyl-CoA dehydrogenase / enoyl-CoA hydratase / 3-hydroxybutyryl-CoA epimerase / enoyl-CoA isomerase: fadB.
23) (S)-Hydroxyhexanoyl-CoA <=> 3-Oxohexanoyl-CoA. (S)-Hydroxyhexanoyl-CoA + NAD+ <=> 3-Oxohexanoyl-CoA + NADH + H+ (R04748, EC 1.1.1.35). Catalysed by 3-hydroxyacyl-CoA dehydrogenase / enoyl-CoA hydratase / 3-hydroxybutyryl-CoA epimerase / enoyl-CoA isomerase: fadB; 3-hydroxyacyl-CoA dehydrogenase: PZ739_11215.
24) 3-Oxohexanoyl-CoA <=> Butanoyl-CoA + Acetyl-CoA. Acetyl-CoA + Butanoyl-CoA <=> CoA + 3-Oxohexanoyl-CoA (R01177, EC 2.3.1.16, 2.3.1.9). Catalysed by acetyl-CoA C-acetyltransferase: PZ739_03020, PZ739_08655, PZ739_10200, PZ739_11155, PZ739_11210, PZ739_11750, PZ739_11770, PZ739_23790; acetyl-CoA acyltransferase: PZ739_11210, PZ739_11750, PZ739_11770, fadA.
25) Butanoyl-CoA <=> Crotonoyl-CoA. Butanoyl-CoA + FAD <=> FADH2 + Crotonoyl-CoA (R01175, EC 1.3.8.1, 1.3.8.7). Catalysed by butyryl-CoA dehydrogenase: PZ739_08660; acyl-CoA dehydrogenase: PZ739_09715, PZ739_11245, PZ739_14540, PZ739_16635.
26) Crotonoyl-CoA <=> (S)-3-Hydroxybutanoyl-CoA. (S)-3-Hydroxybutanoyl-CoA <=> Crotonoyl-CoA + H2O (R03026, EC 4.2.1.17). Catalysed by enoyl-CoA hydratase: PZ739_08665, PZ739_11595, PZ739_14300; 3-hydroxyacyl-CoA dehydrogenase / enoyl-CoA hydratase / 3-hydroxybutyryl-CoA epimerase / enoyl-CoA isomerase: fadB.
27) (S)-3-Hydroxybutanoyl-CoA <=> Acetoacetyl-CoA. (S)-3-Hydroxybutanoyl-CoA + NAD+ <=> Acetoacetyl-CoA + NADH + H+ (R01975, EC 1.1.1.35). Catalysed by 3-hydroxyacyl-CoA dehydrogenase / enoyl-CoA hydratase / 3-hydroxybutyryl-CoA epimerase / enoyl-CoA isomerase: fadB; 3-hydroxyacyl-CoA dehydrogenase: PZ739_11215.
28) Acetoacetyl-CoA <=> Acetyl-CoA. 2 Acetyl-CoA <=> CoA + Acetoacetyl-CoA (R00238, EC 2.3.1.16, 2.3.1.9). Catalysed by acetyl-CoA C-acetyltransferase: PZ739_03020, PZ739_08655, PZ739_10200, PZ739_11155, PZ739_11210, PZ739_11750, PZ739_11770, PZ739_23790; acetyl-CoA acyltransferase: PZ739_11210, PZ739_11750, PZ739_11770, fadA.

Reaction sequence 3:
1) Acetyl-CoA + Oxaloacetate <=> Citrate. Citrate + CoA <=> Acetyl-CoA + H2O + Oxaloacetate (R00351, EC 2.3.3.1, 2.3.3.5). Catalysed by citrate synthase: gltA (PZ739_19560); 2-methylcitrate synthase: prpC (PZ739_09170).
2) Citrate <=> Isocitrate. Citrate <=> cis-Aconitate + H2O (R01325, EC 4.2.1.3). Catalysed by aconitate hydratase: acnA (PZ739_08110); aconitate hydratase 2 / 2-methylisocitrate dehydratase: acnB (PZ739_09190). Then: Isocitrate <=> cis-Aconitate + H2O (R01900, EC 4.2.1.3). Catalysed by aconitate hydratase: acnA; aconitate hydratase 2 / 2-methylisocitrate dehydratase: acnB. Alternatively: Citrate <=> Isocitrate (R01324, EC 4.2.1.3). Catalysed by aconitate hydratase: acnA; aconitate hydratase 2 / 2-methylisocitrate dehydratase: acnB.
3) Isocitrate <=> 2-Oxoglutarate. Isocitrate + NADP+ <=> Oxalosuccinate + NADPH + H+ (R01899, EC 1.1.1.42). Catalysed by isocitrate dehydrogenase: icd (PZ739_18750), PZ739_18755. Then: Oxalosuccinate <=> 2-Oxoglutarate + CO2 (R00268, EC 1.1.1.42). Catalysed by isocitrate dehydrogenase: icd, PZ739_18755. Alternatively: Isocitrate + NADP+ <=> 2-Oxoglutarate + CO2 + NADPH + H+ (R00267, EC 1.1.1.42). Catalysed by isocitrate dehydrogenase: icd, PZ739_18755.
4) 2-Oxoglutarate + Enzyme N6-(lipoyl)lysine => [Dihydrolipoyllysine-residue succinyltransferase] S-succinyldihydrolipoyllysine. 2-Oxoglutarate + Thiamin diphosphate <=> 3-Carboxy-1-hydroxypropyl-ThPP + CO2 (R00621, EC 1.2.4.2). Catalysed by 2-oxoglutarate dehydrogenase E1 component: PZ739_19535. Then: 3-Carboxy-1-hydroxypropyl-ThPP + Enzyme N6-(lipoyl)lysine <=> [Dihydrolipoyllysine-residue succinyltransferase] S-succinyldihydrolipoyllysine + Thiamin diphosphate (R03316, EC 1.2.4.2). Catalysed by 2-oxoglutarate dehydrogenase E1 component: PZ739_19535. Alternatively: 2-Oxoglutarate + Enzyme N6-(lipoyl)lysine <=> [Dihydrolipoyllysine-residue succinyltransferase] S-succinyldihydrolipoyllysine + CO2 (R01700, EC 1.2.4.2). Catalysed by 2-oxoglutarate dehydrogenase E1 component: PZ739_19535.
5) [Dihydrolipoyllysine-residue succinyltransferase] S-succinyldihydrolipoyllysine => Succinyl-CoA + Enzyme N6-(dihydrolipoyl)lysine. Succinyl-CoA + Enzyme N6-(dihydrolipoyl)lysine <=> CoA + [Dihydrolipoyllysine-residue succinyltransferase] S-succinyldihydrolipoyllysine (R02570, EC 2.3.1.61). Catalysed by 2-oxoglutarate dehydrogenase E2 component (dihydrolipoamide succinyltransferase): odhB (PZ739_19530).
6) Enzyme N6-(dihydrolipoyl)lysine <=> Enzyme N6-(lipoyl)lysine. Enzyme N6-(dihydrolipoyl)lysine + NAD+ <=> Enzyme N6-(lipoyl)lysine + NADH + H+ (R07618, EC 1.8.1.4). Catalysed by dihydrolipoyl dehydrogenase: lpdA (PZ739_19525), lpdA (PZ739_20560), lpdA (PZ739_27620).
7) Succinyl-CoA <=> Succinate. ATP + Succinate + CoA <=> ADP + Orthophosphate + Succinyl-CoA (R00405, EC 6.2.1.5). Catalysed by succinyl-CoA synthetase alpha subunit: sucD (PZ739_19515); succinyl-CoA synthetase beta subunit: sucC (PZ739_19520). Alternatively: Succinyl-CoA + Acetate <=> Acetyl-CoA + Succinate (R10343, EC 2.8.3.18). Catalysed by succinyl-CoA:acetate CoA-transferase: PZ739_00650.
8) Succinate <=> Fumarate. Quinone + Succinate <=> Hydroquinone + Fumarate (R02164, EC 1.3.5.1). Catalysed by succinate dehydrogenase flavoprotein subunit: sdhA (PZ739_19545); succinate dehydrogenase iron-sulfur subunit: PZ739_19540; succinate dehydrogenase cytochrome b subunit: sdhC (PZ739_19555); succinate dehydrogenase membrane anchor subunit: sdhD (PZ739_19550).
9) Fumarate <=> (S)-Malate. (S)-Malate <=> Fumarate + H2O (R01082, EC 4.2.1.2). Catalysed by fumarate hydratase, class I: PZ739_22915; fumarate hydratase, class II: PZ739_04660, PZ739_06675.
10) (S)-Malate <=> Oxaloacetate. (S)-Malate + NAD+ <=> Oxaloacetate + NADH + H+ (R00342, EC 1.1.1.37). Catalysed by malate dehydrogenase: PZ739_03345. Alternatively: (S)-Malate + Quinone <=> Oxaloacetate + Hydroquinone (R00361, EC 1.1.5.4). Catalysed by malate dehydrogenase (quinone): mqo (PZ739_03825), mqo (PZ739_08145), mqo (PZ739_15350), mqo (PZ739_21455).

Reaction sequence 4:
1) 5-Phospho-alpha-D-ribose 1-diphosphate + L-Glutamine <=> 5-Phosphoribosylamine. 5-Phosphoribosylamine + Diphosphate + L-Glutamate <=> L-Glutamine + 5-Phospho-alpha-D-ribose 1-diphosphate + H2O (R01072, EC 2.4.2.14). Catalysed by amidophosphoribosyltransferase: purF (PZ739_07705).
2) 5-Phosphoribosylamine <=> 5'-Phosphoribosylglycinamide. ATP + 5-Phosphoribosylamine + Glycine <=> ADP + Orthophosphate + 5'-Phosphoribosylglycinamide (R04144, EC 6.3.4.13). Catalysed by phosphoribosylamine---glycine ligase: purD (PZ739_24820).
3) 5'-Phosphoribosylglycinamide <=> 5'-Phosphoribosyl-N-formylglycinamide. 10-Formyltetrahydrofolate + 5'-Phosphoribosylglycinamide <=> Tetrahydrofolate + 5'-Phosphoribosyl-N-formylglycinamide (R04325, EC 2.1.2.2). Catalysed by phosphoribosylglycinamide formyltransferase 1: purN (PZ739_06235). Alternatively: Formate + ATP + 5'-Phosphoribosylglycinamide <=> ADP + Orthophosphate + 5'-Phosphoribosyl-N-formylglycinamide (R06974, EC 6.3.1.21). Catalysed by phosphoribosylglycinamide formyltransferase 2: purT (PZ739_05280).
4) 5'-Phosphoribosyl-N-formylglycinamide <=> 2-(Formamido)-N1-(5'-phosphoribosyl)acetamidine. ATP + 5'-Phosphoribosyl-N-formylglycinamide + L-Glutamine + H2O <=> ADP + Orthophosphate + 2-(Formamido)-N1-(5'-phosphoribosyl)acetamidine + L-Glutamate (R04463, EC 6.3.5.3). Catalysed by phosphoribosylformylglycinamidine synthase: purL (PZ739_05135).
5) 2-(Formamido)-N1-(5'-phosphoribosyl)acetamidine <=> Aminoimidazole ribotide. ATP + 2-(Formamido)-N1-(5'-phosphoribosyl)acetamidine <=> ADP + Orthophosphate + Aminoimidazole ribotide (R04208, EC 6.3.3.1). Catalysed by phosphoribosylformylglycinamidine cyclo-ligase: purM (PZ739_06240).
6) Aminoimidazole ribotide <=> 5-Carboxyamino-1-(5-phospho-D-ribosyl)imidazole. ATP + Aminoimidazole ribotide + HCO3- <=> ADP + Orthophosphate + 5-Carboxyamino-1-(5-phospho-D-ribosyl)imidazole (R07404, EC 6.3.4.18). Catalysed by 5-(carboxyamino)imidazole ribonucleotide synthase: PZ739_27430.
7) 5-Carboxyamino-1-(5-phospho-D-ribosyl)imidazole <=> 1-(5-Phospho-D-ribosyl)-5-amino-4-imidazolecarboxylate (R07405, EC 5.4.99.18). Catalysed by 5-(carboxyamino)imidazole ribonucleotide mutase: purE (PZ739_27435).
8) 1-(5-Phospho-D-ribosyl)-5-amino-4-imidazolecarboxylate <=> 1-(5'-Phosphoribosyl)-5-amino-4-(N-succinocarboxamide)-imidazole. ATP + 1-(5-Phospho-D-ribosyl)-5-amino-4-imidazolecarboxylate + L-Aspartate <=> ADP + Orthophosphate + 1-(5'-Phosphoribosyl)-5-amino-4-(N-succinocarboxamide)-imidazole (R04591, EC 6.3.2.6). Catalysed by phosphoribosylaminoimidazole-succinocarboxamide synthase: PZ739_21495.
9) 1-(5'-Phosphoribosyl)-5-amino-4-(N-succinocarboxamide)-imidazole <=> 1-(5'-Phosphoribosyl)-5-amino-4-imidazolecarboxamide. 1-(5'-Phosphoribosyl)-5-amino-4-(N-succinocarboxamide)-imidazole <=> Fumarate + 1-(5'-Phosphoribosyl)-5-amino-4-imidazolecarboxamide (R04559, EC 4.3.2.2). Catalysed by adenylosuccinate lyase: purB (PZ739_18775).
10) 1-(5'-Phosphoribosyl)-5-amino-4-imidazolecarboxamide <=> 1-(5'-Phosphoribosyl)-5-formamido-4-imidazolecarboxamide. 10-Formyltetrahydrofolate + 1-(5'-Phosphoribosyl)-5-amino-4-imidazolecarboxamide <=> Tetrahydrofolate + 1-(5'-Phosphoribosyl)-5-formamido-4-imidazolecarboxamide (R04560, EC 2.1.2.3). Catalysed by phosphoribosylaminoimidazolecarboxamide formyltransferase / IMP cyclohydrolase: purH (PZ739_24815).
11) 1-(5'-Phosphoribosyl)-5-formamido-4-imidazolecarboxamide <=> IMP. IMP + H2O <=> 1-(5'-Phosphoribosyl)-5-formamido-4-imidazolecarboxamide (R01127, EC 3.5.4.10). Catalysed by phosphoribosylaminoimidazolecarboxamide formyltransferase / IMP cyclohydrolase: purH.

Reaction sequence 5:
1) beta-D-Glucose 6-phosphate <=> D-Glucono-1,5-lactone 6-phosphate. beta-D-Glucose 6-phosphate + NADP+ <=> D-Glucono-1,5-lactone 6-phosphate + NADPH + H+ (R02736, EC 1.1.1.363, 1.1.1.49). Catalysed by glucose-6-phosphate 1-dehydrogenase: zwf (PZ739_05050), zwf (PZ739_18900), zwf (PZ739_27535). Alternatively: beta-D-Glucose 6-phosphate + NAD+ <=> D-Glucono-1,5-lactone 6-phosphate + NADH + H+ (R10907, EC 1.1.1.363). Catalysed by glucose-6-phosphate 1-dehydrogenase: zwf.
2) D-Glucono-1,5-lactone 6-phosphate <=> 6-Phospho-D-gluconate. D-Glucono-1,5-lactone 6-phosphate + H2O <=> 6-Phospho-D-gluconate (R02035, EC 3.1.1.31). Catalysed by 6-phosphogluconolactonase: pgl (PZ739_05055); 6-phosphogluconolactonase: PZ739_07820.
3) 6-Phospho-D-gluconate <=> D-Ribulose 5-phosphate. 6-Phospho-D-gluconate + NADP+ <=> D-Ribulose 5-phosphate + CO2 + NADPH + H+ (R01528, EC 1.1.1.44). Catalysed by 6-phosphogluconate dehydrogenase: gnd (PZ739_18905). Alternatively: 6-Phospho-D-gluconate + NAD+ <=> D-Ribulose 5-phosphate + CO2 + NADH + H+ (R10221, EC 1.1.1.343). Catalysed by 6-phosphogluconate dehydrogenase: gnd.
4) D-Ribulose 5-phosphate <=> D-Xylulose 5-phosphate (R01529, EC 5.1.3.1). Catalysed by ribulose-phosphate 3-epimerase: rpe (PZ739_02140).
5) From the product of step 3: D-Ribulose 5-phosphate <=> D-Ribose 5-phosphate. D-Ribose 5-phosphate <=> D-Ribulose 5-phosphate (R01056, EC 5.3.1.6). Catalysed by ribose 5-phosphate isomerase A: rpiA (PZ739_26510).
6) D-Ribose 5-phosphate + D-Xylulose 5-phosphate <=> Sedoheptulose 7-phosphate + D-Glyceraldehyde 3-phosphate. Sedoheptulose 7-phosphate + D-Glyceraldehyde 3-phosphate <=> D-Ribose 5-phosphate + D-Xylulose 5-phosphate (R01641, EC 2.2.1.1). Catalysed by transketolase: tkt (PZ739_25515).
7) Sedoheptulose 7-phosphate + D-Glyceraldehyde 3-phosphate <=> D-Erythrose 4-phosphate + D-Fructose 6-phosphate (R08575, EC 2.2.1.2). Catalysed by transaldolase: tal (PZ739_08390).
8) D-Erythrose 4-phosphate + D-Xylulose 5-phosphate <=> D-Fructose 6-phosphate + D-Glyceraldehyde 3-phosphate. D-Fructose 6-phosphate + D-Glyceraldehyde 3-phosphate <=> D-Erythrose 4-phosphate + D-Xylulose 5-phosphate (R01067, EC 2.2.1.1). Catalysed by transketolase: tkt.
9) D-Fructose 6-phosphate <=> alpha-D-Glucose 6-phosphate. alpha-D-Glucose 6-phosphate <=> D-Fructose 6-phosphate (R13199, EC 5.3.1.9). Catalysed by glucose-6-phosphate isomerase: pgi (PZ739_06970), pgi (PZ739_24190).
10) alpha-D-Glucose 6-phosphate <=> beta-D-Glucose 6-phosphate (R02739, EC 5.1.3.15, 5.3.1.9). Catalysed by glucose-6-phosphate 1-epimerase: PZ739_27415; glucose-6-phosphate isomerase: pgi.

Reaction sequence 6:
1) Pyruvate <=> (S)-2-Acetolactate. (S)-2-Acetolactate + CO2 <=> 2 Pyruvate (R00226, EC 2.2.1.6). Catalysed by acetolactate synthase I/II/III large subunit: PZ739_10970, PZ739_16985, PZ739_21905, PZ739_22720, PZ739_24080; acetolactate synthase I/III small subunit: ilvN (PZ739_24075).
2) (S)-2-Acetolactate <=> 3-Hydroxy-3-methyl-2-oxobutanoic acid (R05071, EC 1.1.1.86). Catalysed by ketol-acid reductoisomerase: ilvC (PZ739_24070).
3) 3-Hydroxy-3-methyl-2-oxobutanoic acid => (R)-2,3-Dihydroxy-3-methylbutanoate. (R)-2,3-Dihydroxy-3-methylbutanoate + NADP+ <=> 3-Hydroxy-3-methyl-2-oxobutanoic acid + NADPH + H+ (R04440, EC 1.1.1.86). Catalysed by ketol-acid reductoisomerase: ilvC.
  Alternative to steps 2-3: (S)-2-Acetolactate => (R)-2,3-Dihydroxy-3-methylbutanoate. (R)-2,3-Dihydroxy-3-methylbutanoate + NADP+ <=> (S)-2-Acetolactate + NADPH + H+ (R04439, EC 1.1.1.86). Catalysed by ketol-acid reductoisomerase: ilvC.
4) (R)-2,3-Dihydroxy-3-methylbutanoate <=> 3-Methyl-2-oxobutanoic acid. (R)-2,3-Dihydroxy-3-methylbutanoate <=> 3-Methyl-2-oxobutanoic acid + H2O (R04441, EC 4.2.1.9). Catalysed by dihydroxy-acid dehydratase: ilvD (PZ739_26395).
5) 3-Methyl-2-oxobutanoic acid <=> L-Valine. L-Valine + 2-Oxoglutarate <=> 3-Methyl-2-oxobutanoic acid + L-Glutamate (R01214, EC 2.6.1.42). Catalysed by branched-chain amino acid aminotransferase: PZ739_12760.
6) New starting compound: 2-Oxobutanoate <=> (S)-2-Aceto-2-hydroxybutanoate. Pyruvate + 2-Oxobutanoate <=> (S)-2-Aceto-2-hydroxybutanoate + CO2 (R08648, EC 2.2.1.6). Catalysed by acetolactate synthase I/II/III large subunit: PZ739_10970, PZ739_16985, PZ739_21905, PZ739_22720, PZ739_24080; acetolactate synthase I/III small subunit: ilvN.

The pathway described above: Metabolic pathways - Pseudomonas kermanshahensis
KEGG pathway pkm01100
Class: Pathway map
